pviv (Chenmengpin/computational-biology), a genome-scale metabolic model of an organism or community that the file does not name: subsystems with one or two reactions

Leucine, Isoleucine and Valine metabolism
- (S)-3-Hydroxyisobutyryl-CoA + H2O => 3-Hydroxy-2-methylpropanoate + CoenzymeA + H+ in the cytosol. 3-hydroxyisobutyryl-CoA hydrolase (EC 3.1.2.4), encoded by PVX_100950.

Phenylalanine and Tyrosine metabolism;Pyridoxal phosphate (Vitamin B6) metabolism;Glutamate metabolism;Pyruvate metabolism;Asparagine and Aspartate metabolism;
- 3-Sulfino-L-alanine + 2-Oxoglutarate + H+ <=> 3-Sulfinopyruvate + L-Glutamate in the cytosol. 3-sulfino-alanine transaminase, encoded by PVX_003655.

Pyridoxal phosphate (Vitamin B6) metabolism;Thiamine metabolism
- 4-Nitrophenylphosphate + H2O => 4-Nitrophenol + Phosphate in the cytosol. 4-Nitrophenyl phosphate phosphatase, encoded by PVX_122960.

Pyruvate Metabolism
- 2 Acetyl-CoA <=> Acetoacetyl-CoA + CoenzymeA in the cytosol. acetyl-CoA C-acetyltransferase (EC 2.3.1.9), encoded by PVX_117935.

Pyruvate metabolism
- Acetate + ATP + CoenzymeA <=> Acetyl-CoA + AMP + Diphosphate in the cytosol. acetyl-CoA synthetase (EC 6.2.1.1), encoded by PVX_114495.
- Acetoacetyl-CoA + H+ + Nicotinamideadeninedinucleotidephosphate-reduced <=> (R)-3-Hydroxybutanoyl-CoA + Nicotinamideadeninedinucleotidephosphate in the cytosol. acetoacetyl-CoA reductase, encoded by PVX_114410.

Purine and Pyrimidine Biosynthesis;Purine metabolism;Methionine and Polyamine metabolism
- Adenosine + H+ + H2O => Inosine + Ammonium in the cytosol. Adenosine deaminase (EC 3.5.4.4), encoded by PVX_111245.

Chorismate Biosynthesis;Folate biosynthesis;Pyridoxal phosphate (Vitamin B6) metabolism;Shikimate biosynthesis
- chorismate + L-Glutamine => 4-amino-4-deoxychorismate + L-Glutamate in the cytosol. 4-amino-4-deoxychorismate synthase (EC 2.6.1.85), encoded by PVX_099530.
- 4-amino-4-deoxychorismate => 4-Aminobenzoate + H+ + Pyruvate in the cytosol. 4-aminobenzoate synthase (EC 4.1.3.38), encoded by PVX_117545.

Purine and Pyrimidine Biosynthesis;Purine metabolism;Pyrimidine metabolism
- AMP + GTP <=> ADP + GDP in the mitochondrion. adentylate kinase (GTP) (EC 2.7.4.10, 2.7.4.4), encoded by PVX_089735.

Polyamine Metabolism;Methionine and Polyamine metabolism;Pyridoxal phosphate (Vitamin B6) metabolism
- S-Adenosyl-L-methionine + H+ => S-Adenosylmethioninamine + CO2 in the cytosol. adenosylmethionine decarboxylase (EC 4.1.1.50), encoded by PVX_111070.

Purine and Pyrimidine Biosynthesis
- Adenine + 5-Phospho-alpha-D-ribose1-diphosphate <=> AMP + Diphosphate in the cytosol. adenine phosphoribosyltransferase (r), no gene assigned.
- dCTP + H+ + H2O => dUTP + Ammonium in the cytosol. dCTP deaminase (EC 3.5.4.13), encoded by PVX_083365.

Purine and Pyrimidine Biosynthesis;Purine metabolism;Asparagine and Aspartate metabolism
- L-Aspartate + GTP + IMP => N6-(1,2-Dicarboxyethyl)-AMP + GDP + 2 H+ + Phosphate in the cytosol. adenylosuccinate synthase (EC 6.3.4.4), encoded by PVX_114710.

Porphyrin Metabolism;Glycine and Serine metabolism;Pyridoxal phosphate (Vitamin B6) metabolism
- Glycine + H+ + Succinyl-CoA => 5-Amino-4-oxopentanoate + CO2 + CoenzymeA in the mitochondrion. 5-aminolevulinate synthase (EC 2.3.1.37), encoded by PVX_101195.

Polyphosphate Metabolism;Catabolism of polyphosphates
- P1,P3-Bis(5-adenosyl)triphosphate + H2O => ADP + AMP + 2 H+ in the cytosol. Ap3A Hydrolase, encoded by PVX_084695.
- P1,P4-Bis(5-adenosyl)tetraphosphate + H2O => AMP + ATP + 2 H+ in the cytosol. Ap4A hydrolase, asymmetrically (EC 3.6.1.17, 3.6.1.61), encoded by PVX_080215.

Amino Acid Metabolism;Asparagine and Aspartate metabolism
- L-Aspartate + ATP + L-Glutamine + H2O => AMP + L-Asparagine + L-Glutamate + H+ + Diphosphate in the cytosol. asparagine synthase (glutamine-hydrolysing) (EC 6.3.5.4), encoded by PVX_119585.

Purine and Pyrimidine Biosynthesis;Methionine and Polyamine metabolism;Pyrimidine metabolism;Asparagine and Aspartate metabolism
- L-Aspartate + Carbamoylphosphate => N-Carbamoyl-L-aspartate + H+ + Phosphate in the cytosol. aspartate carbamoyltransferase (EC 2.1.3.2), encoded by PVX_083135.

Oxidative Phosphorylation;ATP synthase complex
- 4 H+ [cytosol] + ADP [mitochondrion] + Phosphate [mitochondrion] => ATP [mitochondrion] + 3 H+ [mitochondrion] + H2O [mitochondrion]. ATP synthase (four protons for one ATP) (EC 3.6.3.14), encoded by PVX_002685 and PVX_087720 and PVX_087835 and PVX_092970 and PVX_094485 and PVX_100735 and PVX_122330 and PVX_122395 and PVX_122980.

Amino Acid Metabolism;Nitrogen metabolism;Pyrimidine metabolism;Glutamate metabolism
- 2 ATP + L-Glutamine + H2O + Bicarbonate => 2 ADP + Carbamoylphosphate + L-Glutamate + 2 H+ + Phosphate in the cytosol. carbamoyl-phosphate synthase (glutamine-hydrolysing) (EC 6.3.5.5), encoded by PVX_122240.

Phospholipid Biosynthesis;Phosphatidylcholine metabolism
- ATP + Choline => ADP + Cholinephosphate + H+ in the cytosol. Choline kinase (EC 2.7.1.32), encoded by PVX_086340.
- Cholinephosphate + CTP + H+ => CDPcholine + Diphosphate in the cytosol. choline phosphate cytididyltransferase (EC 2.7.7.15), encoded by PVX_122650.

Oxidative Phosphorylation;Biogenesis of cytochrome oxidase;Mitochondrial disulfide relay system;Mitochondrial electron flow
- 4 FerrocytochromeC [mitochondrion] + 8 H+ [mitochondrion] + O2 [mitochondrion] => 4 H+ [cytosol] + 4 Ferricytochromec [mitochondrion] + 2 H2O [mitochondrion]. cytochrome c oxidase, mitochondrial Complex IV (EC 1.9.3.1), encoded by PVX_084995 and PVX_099830 and PVX_099845 and PVX_115045 and PlvioMp2 and PVX_244295 and PVX_118645 and PVX_094735.

Oxidative Phosphorylation
- 2 Ferricytochromec [mitochondrion] + 2 H+ [mitochondrion] + Menaquinol4 [mitochondrion] => 4 H+ [cytosol] + 2 FerrocytochromeC [mitochondrion] + Menaquinone4 [mitochondrion]. ubiquinol-8 cytochrome c reductase, Complex III, encoded by PVX_080095 and PVX_085190 and PVX_087035 and PVX_094835 and PVX_117325 and PVX_118520.

Phospholipid Biosynthesis;Utilization of phospholipids;Fatty acids elongation;Fatty acid synthesis
- H+ + Nicotinamideadeninedinucleotidephosphate-reduced + O2 + Stearoyl-CoA(n-C18:0CoA) => 2 H2O + Nicotinamideadeninedinucleotidephosphate + Octadecenoyl-CoA(n-C18:1CoA) in the cytosol. stearoyl-CoA desaturase (n-C18:0CoA -> n-C18:1CoA) (EC 1.14.19.1), encoded by PVX_080675 and PVX_115335 and PVX_100560.

Folate Biosynthesis;Pyrimidine metabolism
- 7,8-Dihydrofolate + H+ + Nicotinamideadeninedinucleotidephosphate-reduced <=> Nicotinamideadeninedinucleotidephosphate + 5,6,7,8-Tetrahydrofolate in the cytosol. dihydrofolate reductase (EC 1.5.1.3), encoded by PVX_089950.

Purine and Pyrimidine Biosynthesis;Pyrimidine metabolism;Mitochondrial electron flow
- (S)-Dihydroorotate + Menaquinone4 => Menaquinol4 + Orotate in the mitochondrion. dihydoorotic acid dehydrogenase (menaquinone4), encoded by PVX_113330.
- (S)-Dihydroorotate + Ubiquinone-8 => Orotate + Ubiquinol-8 in the mitochondrion. dihydoorotic acid dehydrogenase (quinone8), encoded by PVX_113330.

Methionine and Polyamine metabolism
- S-Adenosyl-L-methionine + DNA <=> S-Adenosyl-L-homocysteine + DNA5-methylcytosine + H+ in the cytosol. DNA (cytosine-5-)-methyltransferase (EC 2.1.1.37), encoded by PVX_081670 or PVX_121995.
- S-Adenosyl-L-methionine + L-Methionine => S Methyl L methionine + S-Adenosyl-L-homocysteine in the cytosol. S-adenosyl-L-methionine-dependent methyltransferase, encoded by PVX_001880 or PVX_080135.

Glycosylphosphatidylinositol (GPI)-anchor biosynthesis;Dolichol metabolism;Sphingomyelin and ceramide metabolism
- Dolichol(11subunits)phosphate + GDP-D-mannose => Dolichylphosphate(11subunits)D-mannose + GDP in the cytosol. Dolichyl-phosphate (11 subunits) D-mannosyltransferase, encoded by PVX_092685.
- Dolichol(12subunits)phosphate + GDP-D-mannose => Dolichylphosphate(12subunits)D-mannose + GDP in the cytosol. Dolichyl-phosphate (12 subunits) D-mannosyltransferase, encoded by PVX_092685.

Dolichol metabolism
- Dolichol(11subunits)diphosphate + H2O => Dolichol(11subunits)phosphate + H+ + Phosphate in the cytosol. Dolichol diphosphate phosphatase (11 subunit), no gene assigned.
- Dolichol(12subunits)diphosphate + H2O => Dolichol(12subunits)phosphate + H+ + Phosphate in the cytosol. Dolichol diphosphate phosphatase (12 subunit), no gene assigned.

Phospholipid Biosynthesis;Dolichol metabolism
- CTP + Dolichol(11subunits) => CDP + Dolichol(11subunits)phosphate + H+ in the cytosol. Dolichol kinase (11 subunits), encoded by PVX_081295.
- CTP + Dolichol(12subunits) => CDP + Dolichol(12subunits)phosphate + H+ in the cytosol. Dolichol kinase (12 subunits), encoded by PVX_081295.

Pentose Phosphate Cycle
- 2-Deoxy-D-ribose5-phosphate <=> Acetaldehyde + Glyceraldehyde3-phosphate in the cytosol. deoxyribose-phosphate aldolase reversible, encoded by PVX_001945.

Phenylalanine and Tyrosine metabolism;Pyridoxal phosphate (Vitamin B6) metabolism;Glutamate metabolism;Pyruvate metabolism;Asparagine and Aspartate metabolism
- 2-Oxoglutarate + L-erythro-4-Hydroxyglutamate => 4-Hydroxy-2-oxoglutarate + L-Glutamate in the cytosol. L-erythro-4-Hydroxyglutamate:2-oxoglutarate aminotransferase (EC 2.6.1.23), encoded by PVX_003655.
- L-Cysteate + 2-Oxoglutarate <=> 3-Sulfopyruvate + L-Glutamate in the cytosol. L-Cysteate:2-oxoglutarate aminotransferase (EC 2.6.1.1), encoded by PVX_003655.

Fructose and Mannose Metabolism;Pyridoxal phosphate (Vitamin B6) metabolism;Thiamine metabolism
- D-Fructose6-phosphate + H2O => D-Fructose + Phosphate in the cytosol. D-fructose 6-phosphate phosphatase, encoded by PVX_122960 or PVX_089635.

Glycolysis;Fatty acid synthesis;Utilization of phospholipids
- Glycerol3-phosphate + Nicotinamideadeninedinucleotide <=> Dihydroxyacetonephosphate + H+ + Nicotinamideadeninedinucleotide-reduced in the cytosol. glycerol-3-phosphate dehydrogenase (NAD) (EC 1.1.1.8, 1.1.1.94), encoded by PVX_091380 or PVX_123490.

Glycolysis;Fatty acid synthesis;Utilization of phospholipids;Mitochondrial electron flow
- Dihydroxyacetonephosphate + H+ + Nicotinamideadeninedinucleotide-reduced <=> Glycerol3-phosphate + Nicotinamideadeninedinucleotide in the chloroplast. glycerol-3-phosphate dehydrogenase (NAD), apicoplast, encoded by PVX_091380 or PVX_123490.

Glycolysis;Mitochondrial electron flow
- Glycerol3-phosphate [cytosol] + Flavinadeninedinucleotideoxidized [mitochondrion] => Dihydroxyacetonephosphate [cytosol] + Flavinadeninedinucleotidereduced [mitochondrion]. glycerol-3-phosphate dehydrogenase (FAD), mitochondrial (EC 1.1.99.5), encoded by PVX_119445.

Amino Acid Metabolism
- L-Glutamate5-semialdehyde <=> 1-Pyrroline-5-carboxylate + H+ + H2O in the cytosol. L-glutamate 5-semialdehyde dehydratase, reversible, no gene assigned.
- Acetyl-CoA + L-Glutamate => N Acetyl L glutamate + CoenzymeA + H+ in the cytosol. amino-acid N-acetyltransferase (EC 2.3.1.1), encoded by PVX_081310.

Sphingolipid Metabolism;Aminosugars metabolism
- D-Glucose1-phosphate + H+ + UTP => Diphosphate + UDPglucose in the cytosol. UTP-glucose-1-phosphate uridylyltransferase (irreversible) (EC 2.7.7.64, 2.7.7.9), encoded by PVX_083075 or PVX_080375.

Aminosugar Metabolism;Glutamate metabolism
- D-Fructose6-phosphate + L-Glutamine => D-Glucosamine6-phosphate + L-Glutamate in the cytosol. glutamine-fructose-6-phosphate transaminase (EC 2.6.1.16), encoded by PVX_111455.

Glutathione Metabolism;Redox Metabolism;Glutamate metabolism
- ATP + L-Cysteine + L-Glutamate => ADP + gamma-L-Glutamyl-L-cysteine + H+ + Phosphate in the cytosol. gamma-glutamylcysteine synthetase (EC 6.3.2.2), encoded by PVX_099360.

Amino Acid Metabolism;Nitrogen metabolism;Mitochondrial electron flow;TCA cycle
- L-Glutamate + H2O + Nicotinamideadeninedinucleotidephosphate <=> 2-Oxoglutarate + H+ + Nicotinamideadeninedinucleotidephosphate-reduced + Ammonium in the cytosol. glutamate dehydrogenase (NADP) (EC 1.4.1.13, 1.4.1.3, 1.4.1.4), encoded by PVX_085005 or PVX_085625.
- L-Glutamate + H2O + Nicotinamideadeninedinucleotidephosphate <=> 2-Oxoglutarate + H+ + Nicotinamideadeninedinucleotidephosphate-reduced + Ammonium in the chloroplast. glutamate dehydrogenase (NADP), apicoplast, encoded by PVX_085005 or PVX_085625.

Amino Acid Metabolism;Biosynthesis of Fe-S proteins;Glutamate metabolism
- 2-Oxoglutarate + L-Glutamine + H+ + Nicotinamideadeninedinucleotide-reduced => 2 L-Glutamate + Nicotinamideadeninedinucleotide in the cytosol. glutamate synthase (NADH2) (EC 1.4.1.14), encoded by PVX_084770.
- 2-Oxoglutarate + L-Glutamine + H+ + Nicotinamideadeninedinucleotidephosphate-reduced => 2 L-Glutamate + Nicotinamideadeninedinucleotidephosphate in the cytosol. glutamate synthase (NADPH) (EC 1.4.1.13), encoded by PVX_084770.

Glutathione Metabolism;Redox Metabolism
- ATP + gamma-L-Glutamyl-L-cysteine + Glycine => ADP + Reducedglutathione + H+ + Phosphate in the cytosol. glutathione synthetase (EC 6.3.2.3), encoded by PVX_080630.

Purine metabolism;Porphyrin metabolism
- GTP => 3,5-CyclicGMP + Diphosphate in the cytosol. guanylate cyclase (EC 4.6.1.1, 4.6.1.2), encoded by PVX_114990 or PVX_092535.

Fatty acid synthesis;Pyrimidine metabolism;Pyruvate metabolism
- CO2 + H2O <=> H+ + Bicarbonate in the cytosol. HCO3 equilibration reaction (EC 4.2.1.1), no gene assigned.

Hemoglobin digestion
- 8 HemeBoxidized => Hemozoin in the lysosome. Hemozoin Synthase, encoded by PVX_118155.

Pyridoxine Metabolism;Pyridoxal phosphate (Vitamin B6) metabolism;Thiamine metabolism
- H2O + Pyridoxamine5-phosphate => Phosphate + Pyridoxamine in the cytosol. Paranitrophenyl phosphate phosphatase, encoded by PVX_122960.
- H2O + Pyridoxal5-phosphate => Phosphate + Pyridoxal in the cytosol. Pyridoxal 5-phosphate phosphatase (EC 3.1.3.74), encoded by PVX_122960 or PVX_089635.

Lipoprotein;Lipoic acid metabolism;Redox Metabolism
- ATP + Lipoate => lipoyl-AMP + Diphosphate in the mitochondrion. Lipoate-ATP adenylate transferase (mitochondrial) check logic, encoded by PVX_099590 or PVX_122550.
- lipoyl-AMP => AMP + lipoate(proteinbound) in the mitochondrion. Lipoyl-adenylate protein ligase (mitochondrial) check logic, encoded by PVX_099590 or PVX_122550.

Lipoprotein;Biosynthesis of Fe-S proteins;Lipoic acid metabolism
- H+ + Octanoyl-ACP(n-C8:0ACP) => acylcarrierprotein + octanoate(proteinbound) in the chloroplast. Lipoyl(octanoyl) transferase (apicoplast), encoded by PVX_089180.

Lipoprotein;Lipoic acid metabolism
- [4Fe-4S]iron-sulfurcluster + 2 S-Adenosyl-L-methionine + H+ + Nicotinamideadeninedinucleotide + octanoate(proteinbound) => [2Fe-2S]iron-sulfurcluster + 2 5-Deoxyadenosine + 2 Fe2+ + lipoate(proteinbound) + 2 L-Methionine + Nicotinamideadeninedinucleotide-reduced in the chloroplast. Lipoate synthase (apicoplast), encoded by PVX_083125.

Amino Acid Metabolism;Lysine metabolism;Pyridoxal phosphate (Vitamin B6) metabolism
- H+ + L-Lysine => 1,5-Diaminopentane + CO2 in the cytosol. lysine decarboxylase (EC 4.1.1.18), encoded by PVX_000955 or PVX_089645.

Cysteine and methionine metabolism
- Hydrogencyanide + Mercaptopyruvate => H+ + Pyruvate + Thiocyanate in the cytosol. 3-mercaptopyruvate sulfurtransferase (EC 2.8.1.2), encoded by PVX_084355.

Purine metabolism;Catabolism of polyphosphates
- GDP + H2O => GMP + H+ + Phosphate in the cytosol. nucleoside-diphosphatase (GDP) (EC 3.6.1.42, 3.6.1.5, 3.6.1.6), encoded by PVX_116770 or PVX_083350.
- dGDP + H2O => dGMP + H+ + Phosphate in the cytosol. nucleoside-diphosphatase (dGDP) (EC 3.1.3.5, 3.6.1.6), encoded by PVX_116770 or PVX_083350.

Fatty acid synthesis;Utilization of phospholipids
- H+ + Nicotinamideadeninedinucleotidephosphate-reduced + Nitrate => H2O + Nicotinamideadeninedinucleotidephosphate + Nitrite in the mitochondrion. nitrate reductase (NADPH), mitochondrial, encoded by PVX_115335.

Nitrogen metabolism
- 5 H+ + 3 Nicotinamideadeninedinucleotide-reduced + Nitrite => 2 H2O + 3 Nicotinamideadeninedinucleotide + Ammonium in the mitochondrion. nitrite Reductase (NADH), mitochondrial, encoded by PVX_096305 or PVX_092585.

Amino Acid Metabolism;Methionine and Polyamine metabolism;Pyridoxal phosphate (Vitamin B6) metabolism
- H+ + Ornithine => CO2 + Putrescine in the cytosol. Ornithine Decarboxylase (EC 4.1.1.17), encoded by PVX_111070.

Amino Acid Metabolism;Pyridoxal phosphate (Vitamin B6) metabolism;Arginine and proline metabolism; TCA cycle
- 2-Oxoglutarate + Ornithine <=> L-Glutamate + L-Glutamate5-semialdehyde in the cytosol. ornithine transaminase reversible, encoded by PVX_113600.

Phospholipid Biosynthesis;Methionine and Polyamine metabolism;Phosphatidylcholine metabolism
- 3 S-Adenosyl-L-methionine + Ethanolaminephosphate => 3 S-Adenosyl-L-homocysteine + Cholinephosphate + 3 H+ in the Golgi apparatus. Phosphoethanolamine methyltransferase (golgi), encoded by PVX_083045.

Inorganic Ion Transport and Metabolism;Catabolism of polyphosphates
- H2O + Inorganictriphosphate => H+ + Phosphate + Diphosphate in the cytosol. inorganic triphosphatase, encoded by PVX_086330.

Carbohydrate Metabolism;Pyruvate metabolism
- CO2 + H2O + Phosphoenolpyruvate => H+ + Oxaloacetate + Phosphate in the cytosol. phosphoenolpyruvate carboxylase (EC 4.1.1.31), encoded by PVX_085200.
- ATP + Oxaloacetate => ADP + CO2 + Phosphoenolpyruvate in the cytosol. phosphoenolpyruvate carboxykinase (EC 4.1.1.49), encoded by PVX_083035.

Pentose Phosphate Pathway;Glycolysis
- alpha-D-Ribose1-phosphate <=> alpha-D-Ribose5-phosphate in the cytosol. phosphopentomutase (EC 5.4.2, 5.4.2.2, 5.4.2.7), encoded by PVX_094845.

Phospholipid Biosynthesis;Phosphatidylethanolamine and phosphatidylserine metabolism;Pyridoxal phosphate (Vitamin B6) metabolism
- H+ + phosphatidylserine(plasmodium,C18:1,C18:1) => CO2 + phosphatidylethanolamine(plasmodium,C18:1,C18:1) in the cytosol. Phosphatidylserine decarboxylase (C18:1, C18:1), encoded by PVX_099840.
- H+ + phosphatidylserine(plasmodium,C20:4,C20:4) => phosphatidylethanolamine(plasmodium,C20:4,C20:4) + CO2 in the cytosol. Phosphatidylserine decarboxylase (C20:4, C20:4), encoded by PVX_099840.

Phospholipid Biosynthesis;Fatty acid synthesis;Phosphatidylethanolamine and phosphatidylserine metabolism;Utilization of phospholipids
- lysophosphatidicacid(plasmodium,C18:0) + C20:4-CoA => phosphatidicacid(plasmodium,C18:0,C20:4) + CoenzymeA in the cytosol. 1-acylglycerol-3-phosphate O-acyltransferase 1 (C18:0, C20:4), encoded by PVX_118280.
- lysophosphatidicacid(plasmodium,C16:0) + C20:4-CoA => phosphatidicacid(plasmodium,C16:0,C20:4) + CoenzymeA in the cytosol. 1-acylglycerol-3-phosphate O-acyltransferase 1 (C16:0, C20:4), encoded by PVX_118280.

Sphingolipid Metabolism;Sphingomyelin and ceramide metabolism;Pyridoxal phosphate (Vitamin B6) metabolism
- H+ + Palmitoyl-CoA(n-C16:0CoA) + L-Serine => 3-Dehydrosphinganine + CO2 + CoenzymeA in the cytosol. serine C-palmitoyltransferase (EC 2.3.1.50), encoded by PVX_085665.

Polyamine Metabolism;Methionine and Polyamine metabolism
- S-Adenosylmethioninamine + Putrescine => 5-Methylthioadenosine + H+ + Spermidine in the cytosol. spermidine synthase (EC 2.5.1.16), encoded by PVX_092065.
- S-Adenosylmethioninamine + Spermidine => 5-Methylthioadenosine + H+ + Spermine in the cytosol. spermine synthase (EC 2.5.1.16, 2.5.1.22), encoded by PVX_092065.

Thiamine Biosynthesis;Pyridoxal phosphate (Vitamin B6) metabolism
- H2O + Thiaminediphosphate => H+ + Phosphate + Thiaminmonophosphate in the cytosol. thiamin pyrophosphatase (EC 3.6.1, 3.6.1.-, 3.6.1.15), encoded by PVX_122960.
- H2O + Thiaminmonophosphate => Phosphate + Thiamin in the cytosol. thiamin phosphatase (EC 3.1.3.2), encoded by PVX_122960.

Pentose Phosphate Pathway;Thiamine metabolism
- alpha-D-Ribose5-phosphate + D-Xylulose5-phosphate <=> Glyceraldehyde3-phosphate + Sedoheptulose7-phosphate in the cytosol. transketolase (EC 2.2.1.1), encoded by PVX_113675.
- D-Erythrose4-phosphate + D-Xylulose5-phosphate <=> D-Fructose6-phosphate + Glyceraldehyde3-phosphate in the cytosol. transketolase (EC 2.2.1.1), encoded by PVX_113675.

Thiamine Biosynthesis;Pyrimidine metabolism
- ATP + Thiaminmonophosphate <=> ADP + Thiaminediphosphate in the cytosol. thiamine-phosphate kinase, encoded by PVX_101455.

Mitochondrial electron flow;Pyruvate Metabolism;TCA
- Flavinadeninedinucleotidereduced + Fumarate => Flavinadeninedinucleotideoxidized + Succinate in the mitochondrion. succinate dehydrogenase, encoded by PVX_111005 and PVX_123345 and PVX_113690.

Aminosugars metabolism
- Dolichol(11subunits)phosphate + UDP-N-acetyl-D-glucosamine => N-Acetyl-D-glucosaminyldiphosphodolichol(11) + UMP in the cytosol. GLCNACPT dolp11, encoded by PVX_095175 or PVX_088230.
- Dolichol(12subunits)phosphate + UDP-N-acetyl-D-glucosamine => N-Acetyl-D-glucosaminyldiphosphodolichol(12) + UMP in the cytosol. GLCNACPT dolp12, encoded by PVX_095175 or PVX_088230.

Dolichol metabolism;Purine metabolism;Pyrimidine metabolism
- ATP + dUDP <=> ADP + dUTP in the cytosol. nucleoside-diphosphate kinase (EC 2.7.4.6), encoded by PVX_113450 or PVX_115285.

Porphyrin metabolism
- 1.5 O2 + ProtoporphyrinogenIX => 3 H2O + Protoporphyrin in the mitochondrion. protoporphyrinogen oxidase, encoded by PVX_111315.

Methionine and Polyamine metabolism;Purine metabolism
- Deoxyadenosine + Phosphate <=> 2-Deoxy-D-ribose1-phosphate + Adenine in the cytosol. purine-nucleoside phosphorylase (EC 2.4.2.1), encoded by PVX_080575.
- Deoxyinosine + Phosphate <=> 2-Deoxy-D-ribose1-phosphate + Hypoxanthine in the cytosol. purine-nucleoside phosphorylase (EC 2.4.2.1, 2.4.2.4), encoded by PVX_080575.

Glycolysis;Pyruvate metabolism
- D_Sorbitol [extracellular space] <=> D_Sorbitol [cytosol]. SBT Dt, no gene assigned.

aminosugar metabolism
- chitin + 2 H2O => 3 N Acetyl D glucosamine in the cytosol. chitinase, encoded by PVX_087680.

Pyrimidine metabolism
- alpha-D-Ribose5-phosphate + Uracil <=> Pseudouridine 5 phosphate + H2O in the cytosol. pseudouridylate synthase, encoded by PVX_001765.

N-glycan synthesis;Aminosugars metabolism
- N-Acetyl-D-glucosaminyldiphosphodolichol(12) + UDP-N-acetyl-D-glucosamine => N,N-Diacetylchitobiosyldiphosphodolichol_PP-Dol12(-a1)GlcNAc(4-b1)GlcNAc + H+ + UDP in the cytosol. UDP-GlcNAc:N-acetyl-D-glucosaminyl diphosphodolichol N-acetyl-D-glucosaminyltransferase, encoded by PVX_088230 or PVX_002950.

Phospholipid Metabolism;Phosphatidylethanolamine and phosphatidylserine metabolism
- phosphatidylcholine(plasmodium,C16:0,C20:4) + H2O => arachidonicacid + H+ + lysophosphatidylcholine(plasmodium,C16:0) in the cytosol. phospholipase A2 (C16:0,C20:4), encoded by PVX_003910 or PVX_114875 or PVX_002610.
- phosphatidylcholine(plasmodium,C16:0,C20:4) + H2O => H+ + Hexadecanoate(n-C16:0) + lysophosphatidylcholine(plasmodium,C20:4) in the cytosol. phospholipase A2 (C16:0,C20:4), encoded by PVX_003910 or PVX_114875 or PVX_002610.

Lysine metabolism
- 2-Oxoglutarate + H+ + L-Lysine + Nicotinamideadeninedinucleotidephosphate-reduced => H2O + Nicotinamideadeninedinucleotidephosphate + L-Saccharopine in the cytosol. saccharopine dehydrogenase (NADP, L-lysine forming), mitochondrial 1.5.1.8, encoded by PVX_002600.

Thiamine Biosynthesis;Pyridoxal phosphate (Vitamin B6) metabolism;Biosynthesis of Fe-S proteins
- 1-deoxy-D-xylulose5-phosphate + ATP + L-Cysteine + L-Tyrosine => 4 Hydroxy benzyl alcohol + 4-Methyl-5-(2-phosphoethyl)-thiazole + L-Alanine + AMP + CO2 + H+ + H2O + Diphosphate in the cytosol. thiazole phosphate synthesis lumped logic undetermined annotation to be checked, encoded by (PVX_000600 or PVX_081665) and (PVX_115230 or PVX_082590).

Fatty acids elongation;Fatty acid synthesis;Sphingomyelin and ceramide metabolism
- 3 H+ + Malonyl-CoA + 2 Nicotinamideadeninedinucleotidephosphate-reduced + Tetradecanoyl-CoA(n-C14:0CoA) => CO2 + CoenzymeA + H2O + 2 Nicotinamideadeninedinucleotidephosphate + Palmitoyl-CoA(n-C16:0CoA) in the cytosol. fatty-acyl-CoA synthase (n-C16:0CoA) (EC 2.3.1.86), encoded by PVX_099415 or PVX_113465.
- 3 H+ + Malonyl-CoA + 2 Nicotinamideadeninedinucleotidephosphate-reduced + Palmitoyl-CoA(n-C16:0CoA) => CO2 + CoenzymeA + H2O + 2 Nicotinamideadeninedinucleotidephosphate + Stearoyl-CoA(n-C18:0CoA) in the cytosol. fatty-acyl-CoA synthase (n-C18:0CoA) (EC 2.3.1.86), encoded by PVX_099415 or PVX_113465.

Biotin metabolism;Fatty acid synthesis
- Biotin + ATP + H+ => biotinyl-5-AMP(1-) + Diphosphate in the cytosol. biotin-[acetyl-CoA-carboxylase] ligase (EC 6.2.1.11, 6.3.4.10, 6.3.4.11), encoded by PVX_111375 or PVX_116985.

Biosynthesis of Fe-S proteins;Isoprenoids metabolism
- Ferredoxin(reduced) + Nicotinamideadeninedinucleotidephosphate => Ferredoxin(oxidized) + H+ + Nicotinamideadeninedinucleotidephosphate-reduced in the chloroplast. FRDNPRr NADP, encoded by PVX_114275.
- Ferredoxin(reduced) + Nicotinamideadeninedinucleotide => Ferredoxin(oxidized) + H+ + Nicotinamideadeninedinucleotide-reduced in the chloroplast. FRDNPRr NAD, encoded by PVX_114275.

Thiamine Metabolism
- 2-Methyl-4-amino-5-hydroxymethylpyrimidinediphosphate + 4-Methyl-5-(2-phosphoethyl)-thiazole + H+ => Diphosphate + Thiaminmonophosphate in the cytosol. thiamine phosphate diphosphorylase (EC 2.5.1.3), encoded by PVX_100930 or PVX_113835.

Propionate metabolism;Pyruvate metabolism;Polyphosphate Metabolism
- Propionate n C30 + ATP + CoenzymeA => Propanoyl_CoA + AMP + Diphosphate in the cytosol. Propionate-CoA ligase (EC 6.2.1.17), encoded by PVX_114495.

Protein synthesis
- L-Asparagine => protein-linkedasparagineresidue(N-glycosylationsite) + H2O in the cytosol. incorporation of asn-L residue into a protein, no gene assigned.

Phospholipid Biosynthesis;Phosphatidylcholine metabolism;Phosphatidylethanolamine and phosphatidylserine metabolism;Utilization of phospholipids
- diacylglycerol(plasmodium,C16:0,C18:1) + H2O => 1-monoacylglycerol(16:0) + H+ + octadecenoate(n-C18:1) in the cytosol. 1,2-diacyl-sn-glycerol acylhydrolase (C16:0, C18:1), encoded by PVX_099615 or PVX_085180 or PVX_091945.

pterin metabolism
- 6-Pyruvoyl-5,6,7,8-tetrahydropterin + 2 H+ + 2 Nicotinamideadeninedinucleotidephosphate-reduced => Tetrahydrobiopterin + 2 Nicotinamideadeninedinucleotidephosphate in the cytosol. sepiapterin reductase (EC 1.1.1.153), no gene assigned.
- Tetrahydrobiopterin-4a-carbinolamine => 6,7-dihydrobiopterin + H2O in the cytosol. Tetrahydrobiopterin-4a-carbinolamine dehydratase 4.2.1.96, encoded by PVX_091092.

Arginine and proline metabolism
- 2 L-Arginine + H+ + 3 Nicotinamideadeninedinucleotidephosphate-reduced + 3.5 O2 => 2 Nitricoxide + 2 L-Citrulline + 3 H2O + 3 Nicotinamideadeninedinucleotidephosphate in the cytosol. Nitric-oxide synthase (EC 1.14.13.39), no gene assigned.